EMBL GEMs Paenibacillus alvei DSM 29: Transport, Outer Membrane Porin
Organism: Paenibacillus alvei DSM 29
79 reactions and 3 genes.
The model file names no subsystems; reactions are grouped by the subsystem or pathway that their identifiers have in BiGG, VMH, KEGG or MetaCyc, so a group may be only a fragment of its pathway.

1. 23cAMP transport via diffusion (extracellular to periplasm)
   2',3'-Cyclic AMP [extracellular space] ⇌ 2',3'-Cyclic AMP [periplasm]

2. 23cCMP transport via diffusion (extracellular to periplasm)
   2',3'-Cyclic CMP [extracellular space] ⇌ 2',3'-Cyclic CMP [periplasm]

3. 23cGMP transport via diffusion (extracellular to periplasm)
   2',3'-Cyclic GMP [extracellular space] ⇌ 2',3'-Cyclic GMP [periplasm]

4. D Glycerate 2 phosphate transport via diffusion extracellular to periplasm
   D-Glycerate 2-phosphate [extracellular space] ⇌ D-Glycerate 2-phosphate [periplasm]

5. 3 hydroxyphenylacetic acid transport via diffusion extracellular to periplasm
   3 Hydroxyphenylacetic acid [extracellular space] ⇌ 3 Hydroxyphenylacetic acid [periplasm]
   Genes: OB446_RS35855 [WP_005543940_1]

6. LalaDgluMdap (tripeptide) transport via diffusion (extracellular to periplasm)
   L-alanine-D-glutamate-meso-2,6-diaminoheptanedioate [extracellular space] ⇌ L-alanine-D-glutamate-meso-2,6-diaminoheptanedioate [periplasm]

7. 3 Phospho D glycerate transport via diffusion extracellular to periplasm
   3-Phospho-D-glycerate [extracellular space] ⇌ 3-Phospho-D-glycerate [periplasm]

8. N-Acetyl-D-glucosamine transport via diffusion (extracellular to periplasm)
   N-Acetyl-D-glucosamine [extracellular space] ⇌ N-Acetyl-D-glucosamine [periplasm]

9. Acetate transport via diffusion (extracellular to periplasm)
   Acetate [extracellular space] ⇌ Acetate [periplasm]
   Genes: OB446_RS38300 [WP_005544670_1] or OB446_RS40905 [WP_005545621_1]

10. Adenine transport via diffusion (extracellular to periplasm)
   Adenine [extracellular space] ⇌ Adenine [periplasm]

11. GlcNAc-anhMurNAc transport via diffusion (extracellular to periplasm)
   N-Acetyl-D-glucosamine(anhydrous)N-Acetylmuramic acid [extracellular space] ⇌ N-Acetyl-D-glucosamine(anhydrous)N-Acetylmuramic acid [periplasm]

12. L-arabinose transport via diffusion (extracellular to periplasm)
   L-Arabinose [extracellular space] ⇌ L-Arabinose [periplasm]

13. Arsenite transport via diffusion (extracellular to periplasm)
   Arsenite [extracellular space] ⇌ Arsenite [periplasm]

14. L-aspartate transport via diffusion (extracellular to periplasm)
   L-Aspartate [extracellular space] ⇌ L-Aspartate [periplasm]

15. Butyrate transport via diffusion (extracellular to periplasm)
   Butyrate (n-C4:0) [extracellular space] ⇌ Butyrate (n-C4:0) [periplasm]
   Genes: OB446_RS38300 [WP_005544670_1] or OB446_RS40905 [WP_005545621_1]

16. Calcium (Ca+2) transport via diffusion (extracellular to periplasm), EC 3.6.3.8
   Calcium [extracellular space] ⇌ Calcium [periplasm]
   Genes: OB446_RS38300 [WP_005544670_1] or OB446_RS40905 [WP_005545621_1]

17. Cadmium (Cd+2) transport via diffusion (extracellular to periplasm)
   Cadmium [extracellular space] ⇌ Cadmium [periplasm]
   Genes: OB446_RS38300 [WP_005544670_1] or OB446_RS40905 [WP_005545621_1]

18. Choline transport via diffusion (extracellular to periplasm)
   Choline [extracellular space] ⇌ Choline [periplasm]

19. Chitobiose transport via diffusion (extracellular to periplasm)
   N,N'-diacetylchitobiose [extracellular space] ⇌ N,N'-diacetylchitobiose [periplasm]

20. Chloride (Cl-1) transport via diffusion (extracellular to periplasm)
   Chloride [extracellular space] ⇌ Chloride [periplasm]
   Genes: OB446_RS38300 [WP_005544670_1] or OB446_RS40905 [WP_005545621_1]

21. CO2 transport via diffusion (extracellular to periplasm)
   CO2 [extracellular space] ⇌ CO2 [periplasm]
   Genes: OB446_RS38300 [WP_005544670_1] or OB446_RS40905 [WP_005545621_1]

22. Cobalt (Co+2) transport via diffusion (extracellular to periplasm)
   Co2+ [extracellular space] ⇌ Co2+ [periplasm]
   Genes: OB446_RS38300 [WP_005544670_1] or OB446_RS40905 [WP_005545621_1]

23. L-carnitine transport via diffusion (extracellular to periplasm)
   L-Carnitine [extracellular space] ⇌ L-Carnitine [periplasm]

24. Cytosine transport via diffusion (extracellular to periplasm)
   Cytosine [extracellular space] ⇌ Cytosine [periplasm]

25. Copper (Cu+2) transport via diffusion (extracellular to periplasm)
   Cu2+ [extracellular space] ⇌ Cu2+ [periplasm]
   Genes: OB446_RS38300 [WP_005544670_1] or OB446_RS40905 [WP_005545621_1]

26. Copper (Cu+1) transport via diffusion (extracellular to periplasm)
   Cu+ [extracellular space] ⇌ Cu+ [periplasm]
   Genes: OB446_RS38300 [WP_005544670_1] or OB446_RS40905 [WP_005545621_1]

27. D-Alanine transport via diffusion (extracellular to periplasm)
   D-Alanine [extracellular space] ⇌ D-Alanine [periplasm]

28. D-arabinose transport via diffusion (extracellular to periplasm)
   D Arabinose [extracellular space] ⇌ D Arabinose [periplasm]
   Genes: OB446_RS35855 [WP_005543940_1]

29. Ethanesulfonate transport via diffusion (extracellular to periplasm)
   Ethanesulfonate [extracellular space] ⇌ Ethanesulfonate [periplasm]
   Genes: OB446_RS38300 [WP_005544670_1] or OB446_RS40905 [WP_005545621_1]

30. Ethanol transport via diffusion (extracellular to periplasm)
   Ethanol [extracellular space] ⇌ Ethanol [periplasm]
   Genes: OB446_RS38300 [WP_005544670_1] or OB446_RS40905 [WP_005545621_1]

31. Iron (II) transport via diffusion (extracellular to periplasm)
   Fe2+ [extracellular space] ⇌ Fe2+ [periplasm]
   Genes: OB446_RS38300 [WP_005544670_1] or OB446_RS40905 [WP_005545621_1]

32. Iron (III) transport via diffusion (extracellular to periplasm)
   Fe3+ [extracellular space] ⇌ Fe3+ [periplasm]
   Genes: OB446_RS38300 [WP_005544670_1] or OB446_RS40905 [WP_005545621_1]

33. Formate transport via diffusion (extracellular to periplasm)
   Formate [extracellular space] ⇌ Formate [periplasm]
   Genes: OB446_RS38300 [WP_005544670_1] or OB446_RS40905 [WP_005545621_1]

34. Fumarate transport via diffusion (extracellular to periplasm)
   Fumarate [extracellular space] ⇌ Fumarate [periplasm]

35. D-galacturonate transport via diffusion (extracellular to periplasm)
   D-Galacturonate [extracellular space] ⇌ D-Galacturonate [periplasm]
   Genes: OB446_RS38300 [WP_005544670_1] or OB446_RS40905 [WP_005545621_1]

36. Gamma-butyrobetaine transport via diffusion (extracellular to periplasm)
   Gamma-butyrobetaine [extracellular space] ⇌ Gamma-butyrobetaine [periplasm]

37. D-glucuronat transport via diffusion (extracellular to periplasm)
   D-Glucuronate [extracellular space] ⇌ D-Glucuronate [periplasm]
   Genes: OB446_RS38300 [WP_005544670_1] or OB446_RS40905 [WP_005545621_1]

38. Glycerol transport via diffusion (extracellular to periplasm)
   Glycerol [extracellular space] ⇌ Glycerol [periplasm]
   Genes: OB446_RS38300 [WP_005544670_1] or OB446_RS40905 [WP_005545621_1]

39. Guanosine transport via diffusion (extracellular to periplasm)
   Guanosine [extracellular space] ⇌ Guanosine [periplasm]

40. H2O transport via diffusion (extracellular to periplasm)
   H2O [extracellular space] ⇌ H2O [periplasm]
   Genes: OB446_RS38300 [WP_005544670_1] or OB446_RS40905 [WP_005545621_1] (can also be spontaneous)

41. Hydrogen transport via diffusion (extracellular to periplasm)
   H2 [extracellular space] ⇌ H2 [periplasm]
   Genes: OB446_RS38300 [WP_005544670_1] or OB446_RS40905 [WP_005545621_1]

42. Mercury (Hg+2) transport via diffusion (extracellular to periplasm)
   Hg2+ [extracellular space] ⇌ Hg2+ [periplasm]

43. Proton transport via diffusion (extracellular to periplasm)
   H+ [extracellular space] ⇌ H+ [periplasm]
   Genes: OB446_RS38300 [WP_005544670_1] or OB446_RS40905 [WP_005545621_1]

44. Hypoxanthine transport via diffusion (extracellular to periplasm)
   Hypoxanthine [extracellular space] ⇌ Hypoxanthine [periplasm]
   Genes: OB446_RS38300 [WP_005544670_1] or OB446_RS40905 [WP_005545621_1]

45. L-isoleucine transport via diffusion (extracellular to periplasm)
   L-Isoleucine [extracellular space] ⇌ L-Isoleucine [periplasm]
   Genes: OB446_RS38300 [WP_005544670_1] or OB446_RS40905 [WP_005545621_1]

46. Inositol transport via diffusion (extracellular to periplasm)
   Myo-Inositol [extracellular space] ⇌ Myo-Inositol [periplasm]

47. Isethionate transport via diffusion (extracellular to periplasm)
   Isethionic acid [extracellular space] ⇌ Isethionic acid [periplasm]
   Genes: OB446_RS38300 [WP_005544670_1] or OB446_RS40905 [WP_005545621_1]

48. Potassium transport via diffusion (extracellular to periplasm)
   Potassium [extracellular space] ⇌ Potassium [periplasm]
   Genes: OB446_RS38300 [WP_005544670_1] or OB446_RS40905 [WP_005545621_1]

49. L-leucine transport via diffusion (extracellular to periplasm)
   L-Leucine [extracellular space] ⇌ L-Leucine [periplasm]
   Genes: OB446_RS38300 [WP_005544670_1] or OB446_RS40905 [WP_005545621_1]

50. L-lysine transport via diffusion (extracellular to periplasm)
   L-Lysine [extracellular space] ⇌ L-Lysine [periplasm]
   Genes: OB446_RS38300 [WP_005544670_1] or OB446_RS40905 [WP_005545621_1]

51. Methanol transport via diffusion (extracellular to periplasm)
   Methanol [extracellular space] ⇌ Methanol [periplasm]
   Genes: OB446_RS38300 [WP_005544670_1] or OB446_RS40905 [WP_005545621_1]

52. Magnesium (Mg+2) transport via diffusion (extracellular to periplasm)
   Magnesium [extracellular space] ⇌ Magnesium [periplasm]
   Genes: OB446_RS38300 [WP_005544670_1] or OB446_RS40905 [WP_005545621_1]

53. Manganese (Mn+2) transport via diffusion (extracellular to periplasm)
   Mn2+ [extracellular space] ⇌ Mn2+ [periplasm]
   Genes: OB446_RS38300 [WP_005544670_1] or OB446_RS40905 [WP_005545621_1]

54. Molybdate transport via diffusion (extracellular to periplasm)
   Molybdate [extracellular space] ⇌ Molybdate [periplasm]
   Genes: OB446_RS38300 [WP_005544670_1] or OB446_RS40905 [WP_005545621_1]

55. Methanesulfonate transport via diffusion (extracellular to periplasm)
   Methanesulfonate [extracellular space] ⇌ Methanesulfonate [periplasm]
   Genes: OB446_RS38300 [WP_005544670_1] or OB446_RS40905 [WP_005545621_1]

56. Nitrious oxide transport via diffusion (extracellular to periplasm)
   Nitrous oxide [extracellular space] ⇌ Nitrous oxide [periplasm]

57. Sodium transport via diffusion (extracellular to periplasm)
   Sodium [extracellular space] ⇌ Sodium [periplasm]
   Genes: OB446_RS38300 [WP_005544670_1] or OB446_RS40905 [WP_005545621_1]

58. Ammonia transport via diffusion (extracellular to periplasm)
   Ammonium [extracellular space] ⇌ Ammonium [periplasm]
   Genes: OB446_RS38300 [WP_005544670_1] or OB446_RS40905 [WP_005545621_1] (can also be spontaneous)

59. Nickel transport via diffusion (extracellular to periplasm)
   Nickel [extracellular space] ⇌ Nickel [periplasm]
   Genes: OB446_RS38300 [WP_005544670_1] or OB446_RS40905 [WP_005545621_1]

60. Nitrite transport via diffusion (extracellular to periplasm)
   Nitrite [extracellular space] ⇌ Nitrite [periplasm]
   Genes: OB446_RS38300 [WP_005544670_1] or OB446_RS40905 [WP_005545621_1]

61. Nitrate transport via diffusion (extracellular to periplasm)
   Nitrate [extracellular space] ⇌ Nitrate [periplasm]
   Genes: OB446_RS38300 [WP_005544670_1] or OB446_RS40905 [WP_005545621_1]

62. Oxaloacetate transport via diffusion extracellular to periplasm, EC 5.3.2.2
   Oxaloacetate [extracellular space] ⇌ Oxaloacetate [periplasm]

63. Orotate transport via diffusion (extracellular to periplasm)
   Orotate [extracellular space] ⇌ Orotate [periplasm]

64. Phosphoenolpyruvate transport via diffusion extracellular to periplasm
   Phosphoenolpyruvate [extracellular space] ⇌ Phosphoenolpyruvate [periplasm]

65. Phosphate transport via diffusion (extracellular to periplasm)
   Phosphate [extracellular space] ⇌ Phosphate [periplasm]
   Genes: OB446_RS38300 [WP_005544670_1] or OB446_RS40905 [WP_005545621_1]

66. Propionate transport via diffusion
   Propionate (n-C3:0) [extracellular space] ⇌ Propionate (n-C3:0) [periplasm]
   Genes: OB446_RS38300 [WP_005544670_1] or OB446_RS40905 [WP_005545621_1]

67. Putrescine transport via diffusion (extracellular to periplasm)
   Putrescine [extracellular space] ⇌ Putrescine [periplasm]

68. Pyruvate transport via diffusion (extracellular to periplasm)
   Pyruvate [extracellular space] ⇌ Pyruvate [periplasm]
   Genes: OB446_RS38300 [WP_005544670_1] or OB446_RS40905 [WP_005545621_1]

69. Raffinose transport transport via diffusion extracellular to periplasm
   Raffinose [extracellular space] ⇌ Raffinose [periplasm]
   Genes: OB446_RS35855 [WP_005543940_1]

70. Ribose transport via diffusion (extracellular to periplasm)
   D-Ribose [extracellular space] ⇌ D-Ribose [periplasm]

71. Sulfite transport via diffusion (extracellular to periplasm)
   Sulfite [extracellular space] ⇌ Sulfite [periplasm]
   Genes: OB446_RS38300 [WP_005544670_1] or OB446_RS40905 [WP_005545621_1]

72. Sulfate transport via diffusion (extracellular to periplasm)
   Sulfate [extracellular space] ⇌ Sulfate [periplasm]
   Genes: OB446_RS38300 [WP_005544670_1] or OB446_RS40905 [WP_005545621_1]

73. Spermidine transport via diffusion (extracellular to periplasm)
   Spermidine [extracellular space] ⇌ Spermidine [periplasm]

74. Taurine transport via diffusion (extracellular to periplasm)
   Taurine [extracellular space] ⇌ Taurine [periplasm]
   Genes: OB446_RS38300 [WP_005544670_1] or OB446_RS40905 [WP_005545621_1]

75. L-threonine transport via diffusion (extracellular to periplasm)
   L-Threonine [extracellular space] ⇌ L-Threonine [periplasm]

76. Thiosulfate transport via diffusion (extracellular to periplasm)
   Thiosulfate [extracellular space] ⇌ Thiosulfate [periplasm]
   Genes: OB446_RS38300 [WP_005544670_1] or OB446_RS40905 [WP_005545621_1]

77. Uracil transport via diffusion (extracellular to periplasm)
   Uracil [extracellular space] ⇌ Uracil [periplasm]

78. L-valine transport via diffusion (extracellular to periplasm)
   L-Valine [extracellular space] ⇌ L-Valine [periplasm]
   Genes: OB446_RS38300 [WP_005544670_1] or OB446_RS40905 [WP_005545621_1]

79. Zinc (Zn+2) transport via diffusion (extracellular to periplasm)
   Zinc [extracellular space] ⇌ Zinc [periplasm]
   Genes: OB446_RS38300 [WP_005544670_1] or OB446_RS40905 [WP_005545621_1]